Thiamine metabolism in Clostridium perfringens ATCC 13124
Subsystem of AGORA2 Clostridium perfringens ATCC 13124, a genome-scale metabolic model of Clostridium perfringens ATCC 13124, version 2.01. It holds 16 reactions and 14 genes.

reaction | equation | compartment | EC | gene rule | PMID
AHMMPS: 4-amino-5-hydroxymethyl-2-methylpyrimidine synthetase | 5-amino-1-(5-phospho-D-ribosyl)imidazole + Water → 4-Amino-5-hydroxymethyl-2-methylpyrimidine + glycolaldehyde + 0.5 O2 + hydrogenphosphate | cytosol | - | g.203.peg.2643 | -
HMPK1: hydroxymethylpyrimidine kinase (ATP) | 4-Amino-5-hydroxymethyl-2-methylpyrimidine + ATP → 4-Amino-2-methyl-5-phosphomethylpyrimidine + ADP + proton | cytosol | 2.7.1.49 | 195103.9.peg.1494 | -
PMPK: phosphomethylpyrimidine kinase | 4-Amino-2-methyl-5-phosphomethylpyrimidine + ATP → 2-Methyl-4-amino-5-hydroxymethylpyrimidine diphosphate + ADP | cytosol | 2.7.4.7 | 195103.1.1495_18.peg | -
TMPPP: thiamine-phosphate diphosphorylase | 2-Methyl-4-amino-5-hydroxymethylpyrimidine diphosphate + 4-Methyl-5-(2-phosphoethyl)-thiazole + proton → Diphosphate + Thiamin monophosphate | cytosol | 2.5.1.3 | 195103.9.peg.1492 | -
TMPK: thiamine-phosphate kinase | ATP + Thiamin monophosphate → ADP + Thiamine diphosphate | cytosol | 2.7.4.16 | - | -
TMPPP_1: Thiamine-phosphate diphosphorylase | 2-Methyl-4-amino-5-hydroxymethylpyrimidine diphosphate + 4-Methyl-5-[2-(phosphonooxy)ethyl]-1,3-thiazole-2-carboxylate + 2 proton ⇌ Carbon dioxide + Diphosphate + Thiamin monophosphate | cytosol | - | 195103.1.1493_5.peg | -
AMPMS2: 4-amino-2-methyl-5-phosphomethylpyrimidine synthetase | 5-amino-1-(5-phospho-D-ribosyl)imidazole + Water + Nicotinamide adenine dinucleotide → 4-Amino-2-methyl-5-phosphomethylpyrimidine + 2 Formate + 3 proton + Nicotinamide adenine dinucleotide - reduced | cytosol | - | 195103.9.peg.643 | -
AMPMS3: 4-amino-2-methyl-5-phosphomethylpyrimidine synthetase | 5-amino-1-(5-phospho-D-ribosyl)imidazole + S-Adenosyl-L-methionine → 4-Amino-2-methyl-5-phosphomethylpyrimidine + carbon monoxide + 5-Deoxyadenosine + Formate + 2 proton + L-methionine | cytosol | - | 195103.1.645_16.peg | -
SARCSOS: sarcosine:oxygen oxidoreductase (deaminating) | Water + O2 + Sarcosine → glyoxylate + Hydrogen peroxide + methylammonium | cytosol | - | - | -
THII: tRNA uracil 4-sulfurtransferase | Adenylyl-[ThiS protein] + S-sulfanylcysteine-[IscS protein] + Nicotinamide adenine dinucleotide phosphate - reduced ⇌ AMP + HS-[IscS protein] + Nicotinamide adenine dinucleotide phosphate + Thiocarboxy-[ThiS protein] | cytosol | - | 195103.1.1610_15.peg | -
DXYTST: Thiazole synthase | 1-deoxy-D-xylulose 5-phosphate + Iminoglycine + Thiocarboxy-[ThiS protein] ⇌ 2-[(2R,5Z)-2-Carboxy-4-methylthiazol-5(2H)-ylidene]ethyl phosphate + 2 Water + proton + [ThiS protein] | cytosol | - | 195103.1.1800.peg | -
THZPSN: thiazole phosphate synthesis | ATP + L-cysteine + 1-deoxy-D-xylulose 5-phosphate + L-tyrosine → 4-Hydroxy-benzyl alcohol + 4-Methyl-5-(2-phosphoethyl)-thiazole + L-alanine + AMP + Carbon dioxide + Water + proton + Diphosphate | cytosol | - | 195103.9.peg.1799 | -
TMDPK: Thiamin Pyrophosphokinase (Ec 2.7.6.2) | ATP + Thiamin → AMP + proton + Thiamine diphosphate | cytosol | 2.7.6.2 | g.203.peg.1055 | -
TMK: thiamine kinase | ATP + Thiamin → ADP + proton + Thiamin monophosphate | cytosol | 2.7.1.89 | - | -
TMN: thiaminase | Water + Thiamin → 4-Amino-5-hydroxymethyl-2-methylpyrimidine + 4-Methyl-5-(2-hydroxyethyl)-thiazole + proton | cytosol | 3.5.99.2 | g.203.peg.1000 or g.203.peg.1025 | -
HETZK: hydroxyethylthiazole kinase | 4-Methyl-5-(2-hydroxyethyl)-thiazole + ATP → 4-Methyl-5-(2-phosphoethyl)-thiazole + ADP + proton | cytosol | 2.7.1.50 | g.203.peg.717 | -

Genes: g.203.peg.2643, 195103.9.peg.643, 195103.1.645_16.peg, 195103.1.1800.peg, g.203.peg.717, 195103.9.peg.1494, 195103.1.1495_18.peg, 195103.1.1610_15.peg, 195103.9.peg.1799, g.203.peg.1055, g.203.peg.1000, g.203.peg.1025, 195103.9.peg.1492, 195103.1.1493_5.peg